Amino sugar and nucleotide sugar metabolism in an organism or community that the file does not name
Subsystem of 2014_09_11_model (marichards/methanococcus), a genome-scale metabolic model of an organism or community that the file does not name. It holds 8 reactions and 5 genes.
The model file names no subsystems; reactions are grouped by the subsystem or pathway that their identifiers have in BiGG, VMH, KEGG or MetaCyc, so a group may be only a fragment of its pathway.

1. Acetyl-CoA:D-glucosamine-1-phosphate N-acetyltransferase (rxn03638_c0), EC 2.3.1.157
   D-Glucosamine1-phosphate + Acetyl-CoA -> H + N-Acetyl-D-glucosamine1-phosphate + CoA  (cytosol)
   Genes: mmp1076 and mmp1076

2. UTP:N-acetyl-alpha-D-glucosamine-1-phosphate uridylyltransferase (rxn00293_c0), EC 2.7.7.23
   N-Acetyl-D-glucosamine1-phosphate + UTP <-> PPi + UDP-N-acetylglucosamine  (cytosol)
   Genes: mmp1076 and mmp1076

3. UDP-N-acetyl-D-glucosamine 4-epimerase (rxn00295_c0), EC 5.1.3.2, 5.1.3.7
   UDP-N-acetylglucosamine <-> UDP-N-acetyl-D-galactosamine  (cytosol)
   Genes: mmp1090

4. UDP-N-acetyl-D-glucosamine 2-epimerase (rxn00292_c0), EC 3.2.1.183, 5.1.3.14
   H2O + UDP-N-acetylglucosamine -> UDP + N-Acetyl-D-mannosamine  (cytosol)
   Genes: mmp0705 or mmp0357

5. UDP-N-acetyl-D-glucosamine 2-epimerase (rxn00297_c0), EC 5.1.3.14
   UDP-N-acetylglucosamine <-> UDP-N-acetyl-D-mannosamine  (cytosol)
   Genes: mmp0705 or mmp0357

6. Phosphoenolpyruvate:UDP-N-acetyl-D-glucosamine (rxn00461_c0), EC 2.5.1.7
   Phosphoenolpyruvate + UDP-N-acetylglucosamine -> H + Phosphate + UDP-N-acetylglucosamine_enolpyruvate  (cytosol)

7. UDP-N-acetylmuramate:NADP+ oxidoreductase (rxn02285_c0), EC 1.1.1.158, 1.3.1.98
   H + NADPH + UDP-N-acetylglucosamine_enolpyruvate -> NADP + UDP-MurNAc  (cytosol)

8. D-Glucosamine 1-phosphate 1,6-phosphomutase (rxn01485_c0), EC 5.4.2.10
   D-Glucosamine1-phosphate <-> D-Glucosamine_phosphate  (cytosol)
   Genes: mmp1077